Cardiolipin Biosynthesis CL(a-13:0/i-17:0/a-13:0/i-24:0)[rac] (SMP0452211, PW469527)

Organism: Homo sapiens
Category: Metabolite Pathway / Metabolic

Summary:
Cardiolipin (CL) is an important component of the inner mitochondrial membrane where it constitutes about 20% of the total lipid composition. It is essential for the optimal function of numerous enzymes that are involved in mitochondrial energy metabolism (Wikipedia). Cardiolipin biosynthesis occurs mainly in the mitochondria, but there also exists an alternative synthesis route for CDP-diacylglycerol that takes place in the endoplasmic reticulum. This second route may supplement this pathway. All membrane-localized enzymes are coloured dark green in the image. First, dihydroxyacetone phosphate (or glycerone phosphate) from glycolysis is used by the cytosolic enzyme glycerol-3-phosphate dehydrogenase [NAD(+)] to synthesize sn-glycerol 3-phosphate. Second, the mitochondrial outer membrane enzyme glycerol-3-phosphate acyltransferase esterifies an acyl-group to the sn-1 position of sn-glycerol 3-phosphate to form 1-acyl-sn-glycerol 3-phosphate (lysophosphatidic acid or LPA). Third, the enzyme 1-acyl-sn-glycerol-3-phosphate acyltransferase converts LPA into phosphatidic acid (PA or 1,2-diacyl-sn-glycerol 3-phosphate) by esterifying an acyl-group to the sn-2 position of the glycerol backbone. PA is then transferred to the inner mitochondrial membrane to continue cardiolipin synthesis. Fourth, magnesium-dependent phosphatidate cytidylyltransferase catalyzes the conversion of PA into CDP-diacylglycerol. Fifth, CDP-diacylglycerol--glycerol-3-phosphate 3-phosphatidyltransferase synthesizes phosphatidylglycerophosphate (PGP). Sixth, phosphatidylglycerophosphatase and protein-tyrosine phosphatase dephosphorylates PGP to form phosphatidylglycerol (PG). Last, cardiolipin synthase catalyzes the synthesis of cardiolipin by transferring a phosphatidyl group from a second CDP-diacylglycerol to PG. It requires a divalent metal cation cofactor.

Reactions among these elements:
1. Dihydroxyacetone phosphate + NADH => Glycerol 3-phosphate + NAD; enzyme: Glycerol-3-phosphate dehydrogenase [NAD(+)], cytoplasmic (GPD1)
2. Anteisotridecanoyl-CoA + Glycerol 3-phosphate => Coenzyme A + LysoPA(a-13:0/0:0); enzyme: Glycerol-3-phosphate acyltransferase (GPAM)
3. LysoPA(a-13:0/0:0) + Isoheptadecanoyl-CoA => PA(a-13:0/i-17:0) + Coenzyme A; enzyme: 1-Acyl-sn-glycerol-3-phosphate acyltransferase epsilon (AGPAT5)
4. Cytidine triphosphate + PA(a-13:0/i-17:0) => Pyrophosphate + CDP-DG(a-13:0/i-17:0); enzyme: Phosphatidate cytidylyltransferase 2 (CDS2)
5. CDP-DG(a-13:0/i-17:0) + Glycerol 3-phosphate => PGP(a-13:0/i-17:0) + Cytidine monophosphate; enzyme: CDP-diacylglycerol--glycerol-3-phosphate 3-phosphatidyltransferase, mitochondrial (PGS1)

Proteins:
Glycerol-3-phosphate dehydrogenase [NAD(+)], cytoplasmic (GPD1, P21695); 1-Acyl-sn-glycerol-3-phosphate acyltransferase epsilon (AGPAT5, Q9NUQ2); Phosphatidate cytidylyltransferase 2 (CDS2, O95674); CDP-diacylglycerol--glycerol-3-phosphate 3-phosphatidyltransferase, mitochondrial (PGS1, Q32NB8); Phosphatidylglycerophosphatase and protein-tyrosine phosphatase 1 (PTPMT1, Q8WUK0); Cardiolipin synthase (CRLS1, Q9UJA2); Glycerol-3-phosphate acyltransferase

Genes in the diagram:
GPAM

Metabolites:
Anteisotridecanoyl-CoA; CDP-DG(a-13:0/i-17:0); CDP-DG(a-13:0/i-24:0); Coenzyme A; Cytidine monophosphate; Cytidine triphosphate; Dihydroxyacetone phosphate; Glycerol 3-phosphate; Hydrogen Ion; Isoheptadecanoyl-CoA; LysoPA(a-13:0/0:0); NAD; NADH; PA(a-13:0/i-17:0); PG(16:0/16:0); PGP(a-13:0/i-17:0); Phosphate; Pyrophosphate; Water

References:
PMID 16678169, PMID 21173190, PMID 22409430, PMID 16460752, PMID 24549054, PMID 7772607, PMID 14702039, PMID 17974005